One subsystem of BmicrotiRI (maureencarey/paradigm), a genome-scale metabolic model of an organism or community that the file does not name: 13 reactions.
The model file names no subsystems; reactions are grouped by the subsystem or pathway that their identifiers have in BiGG, VMH, KEGG or MetaCyc, so a group may be only a fragment of its pathway.

reaction | equation | compartment | EC | gene rule | PMID
Metabolism (Formation/Degradation) of AspValAsn | Aspartyl-Valyl-Asparagine + 2 H2O → L-Asparagine + L-Aspartate + L-Valine | cytoplasm | - | - | -
Metabolism (Formation/Degradation) of IleAsnHis | 2 H2O + Isoleucyl-Asparaginyl-Histidine → L-Asparagine + L-Histidine + L-Isoleucine | cytoplasm | - | - | -
Metabolism (Formation/Degradation) of AlaLysThr | Alanyl-Lysine-Threonine + 2 H2O → L-Alanine + L-Lysine + L-Threonine | cytoplasm | - | - | -
Metabolism (Formation/Degradation) of LysPheIle | 2 H2O + Lysyl-Phenylalanyl-Isoleucine → L-Isoleucine + L-Lysine + L-Phenylalanine | cytoplasm | - | - | -
Metabolism (Formation/Degradation) of LysLysLys | 2 H2O + Lysyl-Lysyl-Lysine → 3 L-Lysine | cytoplasm | - | - | -
Metabolism (Formation/Degradation) of ValLeuPhe | 2 H2O + Valyl-Leucyl-Phenylalanine → L-Leucine + L-Phenylalanine + L-Valine | cytoplasm | - | - | -
Metabolism (Formation/Degradation) of AlaAsnLeu | Alanyl-Asparaginyl-Leucine + 2 H2O → L-Alanine + L-Asparagine + L-Leucine | cytoplasm | - | - | -
Metabolism (Formation/Degradation) of LeuAsnAsp | 2 H2O + Leucyl-Asparaginyl-Aspartate → L-Asparagine + L-Aspartate + L-Leucine | cytoplasm | - | - | -
Metabolism (Formation/Degradation) of IleSerArg | 2 H2O + Isolecyl-Seryl-Arginine → L-Arginine + L-Isoleucine + L-Serine | cytoplasm | - | - | -
Metabolism (Formation/Degradation) of TrpThrIle | 2 H2O + Tryptophanyl-Threonyl-Isoleucine → L-Isoleucine + L-Threonine + L-Tryptophan | cytoplasm | - | - | -
Metabolism (Formation/Degradation) of ThrAsntyr | 2 H2O + Threonyl-Asparaginyl-Tyrosine → L-Asparagine + L-Threonine + L-Tyrosine | cytoplasm | - | - | -
Metabolism (Formation/Degradation) of LystyrIle | 2 H2O + Lysyl-Tyrosyl-Isoleucine → L-Isoleucine + L-Lysine + L-Tyrosine | cytoplasm | - | - | -
Metabolism (Formation/Degradation) of SerPheLys | 2 H2O + Seryl-Phenylalanyl-Lysine → L-Lysine + L-Phenylalanine + L-Serine | cytoplasm | - | - | -

Subsystem: Peptide metabolism